Fatty acid synthesis in Escherichia coli O104 H4 str 11 04080
Subsystem of AGORA2 Escherichia coli O104 H4 str 11 04080, a genome-scale metabolic model of Escherichia coli O104 H4 str 11 04080, version 2.01. It holds 132 reactions and 11 genes.

1. 10-methyl-trans-undec-2-enoyl-ACPNAD+ oxidoreductase (A-specific) (EAR10M11x), EC 1.3.1.9
   10-methyl-trans-undec-2-enoyl-ACP + H+ + NADH -> 10-methyl-undecanoyl-ACP + NAD+  (cytosol)
   Genes: BAE59_RS09035

2. 10-methyl-undecanoyl-ACPmalonyl-[acyl-carrier-protein] C-acyltransferase (decarboxylating) (3OAS10M11), EC 2.3.1.41
   10-methyl-undecanoyl-ACP + H+ + Malonyl-[acyl-carrier protein] -> 12-methyl-3-oxo-tridecanoyl-ACP + acyl carrier protein + CO2  (cytosol)
   Genes: BAE59_RS00680 and BAE59_RS00660

3. 12-methyl-3-oxo-tridecanoyl-ACPNADP+ oxidoreductase (3OAR12M13), EC 1.1.1.100
   12-methyl-3-oxo-tridecanoyl-ACP + H+ + NADPH <-> 12-methyl-3-hydroxy-tridecanoyl-ACP + NADP+  (cytosol)
   Genes: BAE59_RS00670

4. Fatty-acyl-ACP synthase (n-C14:0ACP), reversed (FAS140ACPrev)
   acyl carrier protein + CO2 + H2O + Myristoyl-ACP (n-C14:0ACP) + 2 NADP+ -> Dodecanoyl-ACP (n-C12:0ACP) + 3 H+ + Malonyl-[acyl-carrier protein] + 2 NADPH  (cytosol)

5. 3-oxoacyl-[acyl-carrier-protein] synthase (n-C14:0) (3OAS140), EC 2.3.1.41
   Dodecanoyl-ACP (n-C12:0ACP) + H+ + Malonyl-[acyl-carrier protein] -> 3-Oxotetradecanoyl-[acyl-carrier protein] + acyl carrier protein + CO2  (cytosol)
   Genes: (BAE59_RS00680 and BAE59_RS00660) or BAE59_RS25645

6. 3-oxoacyl-[acyl-carrier-protein] reductase (n-C14:0) (3OAR140), EC 1.1.1.100
   3-Oxotetradecanoyl-[acyl-carrier protein] + H+ + NADPH <-> (R)-3-Hydroxytetradecanoyl-[acyl-carrier protein] + NADP+  (cytosol)
   Genes: BAE59_RS00670

7. 3-hydroxyacyl-[acyl-carrier-protein] dehydratase (n-C14:0) (3HAD140), EC 4.2.1.59
   (R)-3-Hydroxytetradecanoyl-[acyl-carrier protein] -> H2O + trans-Tetradec-2-enoyl-[acyl-carrier protein]  (cytosol)

8. enoyl-[acyl-carrier-protein] reductase (NADH) (n-C14:0) (EAR140x), EC 1.3.1.9
   H+ + NADH + trans-Tetradec-2-enoyl-[acyl-carrier protein] -> Myristoyl-ACP (n-C14:0ACP) + NAD+  (cytosol)
   Genes: BAE59_RS09035

9. 3-oxoacyl-[acyl-carrier-protein] synthase (n-C16:0) (3OAS160), EC 2.3.1.41
   H+ + Malonyl-[acyl-carrier protein] + Myristoyl-ACP (n-C14:0ACP) -> 3-Oxohexadecanoyl-[acyl-carrier protein] + acyl carrier protein + CO2  (cytosol)
   Genes: (BAE59_RS00660 and BAE59_RS00680) or BAE59_RS25645

10. 3-oxoacyl-[acyl-carrier-protein] reductase (n-C16:0) (3OAR160), EC 1.1.1.100
   3-Oxohexadecanoyl-[acyl-carrier protein] + H+ + NADPH <-> R-3-hydroxypalmitoyl-[acyl-carrier protein] + NADP+  (cytosol)
   Genes: BAE59_RS00670

11. 3-hydroxyacyl-[acyl-carrier-protein] dehydratase (n-C16:0) (3HAD160), EC 4.2.1.59
   R-3-hydroxypalmitoyl-[acyl-carrier protein] -> H2O + trans-Hexadec-2-enoyl-[acyl-carrier protein]  (cytosol)

12. enoyl-[acyl-carrier-protein] reductase (NADH) (n-C16:0) (EAR160x), EC 1.3.1.9
   H+ + NADH + trans-Hexadec-2-enoyl-[acyl-carrier protein] -> NAD+ + Palmitoyl-ACP (n-C16:0ACP)  (cytosol)
   Genes: BAE59_RS09035

13. 3-oxoacyl-[acyl-carrier-protein] synthase (n-C18:0) (3OAS180), EC 2.3.1.41
   H+ + Malonyl-[acyl-carrier protein] + Palmitoyl-ACP (n-C16:0ACP) -> 3-Oxooctadecanoyl-[acyl-carrier protein] + acyl carrier protein + CO2  (cytosol)
   Genes: BAE59_RS00660 and BAE59_RS00680

14. 3-oxoacyl-[acyl-carrier-protein] reductase (n-C18:0) (3OAR180), EC 1.1.1.100
   3-Oxooctadecanoyl-[acyl-carrier protein] + H+ + NADPH <-> (R)-3-Hydroxyoctadecanoyl-[acyl-carrier protein] + NADP+  (cytosol)
   Genes: BAE59_RS00670

15. 3-hydroxyacyl-[acyl-carrier-protein] dehydratase (n-C18:0) (3HAD180), EC 4.2.1.59
   (R)-3-Hydroxyoctadecanoyl-[acyl-carrier protein] -> H2O + trans-octadec-2-enoyl-[acyl-carrier protein]  (cytosol)

16. enoyl-[acyl-carrier-protein] reductase (NADH) (n-C18:0) (EAR180x), EC 1.3.1.9
   H+ + NADH + trans-octadec-2-enoyl-[acyl-carrier protein] -> NAD+ + Octadecanoyl-ACP (n-C18:0ACP)  (cytosol)
   Genes: BAE59_RS09035

17. 3-oxoacyl-[acyl-carrier-protein] synthase (n-C10:0) (3OAS100), EC 2.3.1.41
   H+ + Malonyl-[acyl-carrier protein] + Octanoyl-ACP (n-C8:0ACP) -> 3-Oxodecanoyl-[acyl-carrier protein] + acyl carrier protein + CO2  (cytosol)
   Genes: (BAE59_RS00680 and BAE59_RS00660) or BAE59_RS25645

18. 3-oxoacyl-[acyl-carrier-protein] reductase (n-C10:0) (3OAR100), EC 1.1.1.100
   3-Oxodecanoyl-[acyl-carrier protein] + H+ + NADPH <-> (R)-3-Hydroxydecanoyl-[acyl-carrier protein] + NADP+  (cytosol)
   Genes: BAE59_RS00670

19. 3-hydroxyacyl-[acyl-carrier-protein] dehydratase (n-C10:0) (3HAD100), EC 4.2.1.59
   (R)-3-Hydroxydecanoyl-[acyl-carrier protein] -> H2O + trans-Dec-2-enoyl-[acyl-carrier protein]  (cytosol)

20. enoyl-[acyl-carrier-protein] reductase (NADH) (n-C10:0) (EAR100x), EC 1.3.1.9
   H+ + NADH + trans-Dec-2-enoyl-[acyl-carrier protein] -> Decanoyl-ACP (n-C10:0ACP) + NAD+  (cytosol)
   Genes: BAE59_RS09035

21. 3-oxoacyl-[acyl-carrier-protein] synthase (n-C12:0) (3OAS120), EC 2.3.1.41
   Decanoyl-ACP (n-C10:0ACP) + H+ + Malonyl-[acyl-carrier protein] -> 3-Oxododecanoyl-[acyl-carrier protein] + acyl carrier protein + CO2  (cytosol)
   Genes: (BAE59_RS00660 and BAE59_RS00680) or BAE59_RS25645

22. 3-oxoacyl-[acyl-carrier-protein] reductase (n-C12:0) (3OAR120), EC 1.1.1.100
   3-Oxododecanoyl-[acyl-carrier protein] + H+ + NADPH <-> (R)-3-Hydroxydodecanoyl-[acyl-carrier protein] + NADP+  (cytosol)
   Genes: BAE59_RS00670

23. 3-hydroxyacyl-[acyl-carrier-protein] dehydratase (n-C12:0) (3HAD120), EC 4.2.1.59
   (R)-3-Hydroxydodecanoyl-[acyl-carrier protein] -> H2O + trans-Dodec-2-enoyl-[acyl-carrier protein]  (cytosol)

24. enoyl-[acyl-carrier-protein] reductase (NADH) (n-C12:0) (EAR120x), EC 1.3.1.9
   H+ + NADH + trans-Dodec-2-enoyl-[acyl-carrier protein] -> Dodecanoyl-ACP (n-C12:0ACP) + NAD+  (cytosol)
   Genes: BAE59_RS09035

25. 10-methyl-dodecanoyl-ACPmalonyl-[acyl-carrier-protein] C-acyltransferase (decarboxylating) (3OAS10M12), EC 2.3.1.41
   10-methyl-dodecanoyl-ACP + H+ + Malonyl-[acyl-carrier protein] -> 12-methyl-3-oxo-tetra-decanoyl-ACP + acyl carrier protein + CO2  (cytosol)
   Genes: BAE59_RS00660 and BAE59_RS00680

26. 12-methyl-3-oxo-tetra-decanoyl-ACPNADP+ oxidoreductase (3OAR12M14), EC 1.1.1.100
   12-methyl-3-oxo-tetra-decanoyl-ACP + H+ + NADPH <-> 12-methyl-3-hydroxy-tetra-decanoyl-ACP + NADP+  (cytosol)
   Genes: BAE59_RS00670

27. 12-methyl-3-hydroxy-tetra-decanoyl-ACP hydro-lyase (3HAD12M14), EC 4.2.1.59
   12-methyl-3-hydroxy-tetra-decanoyl-ACP -> 12-methyl-trans-tetra-dec-2-enoyl-ACP + H2O  (cytosol)

28. 12-methyl-trans-tetra-dec-2-enoyl-ACPNAD+ oxidoreductase (A-specific) (EAR12M14x), EC 1.3.1.9
   12-methyl-trans-tetra-dec-2-enoyl-ACP + H+ + NADH -> 12-methyl-tetra-decanoyl-ACP + NAD+  (cytosol)
   Genes: BAE59_RS09035

29. 12-methyl-tetra-decanoyl-ACPmalonyl-[acyl-carrier-protein] C-acyltransferase (decarboxylating) (3OAS12M14), EC 2.3.1.41
   12-methyl-tetra-decanoyl-ACP + H+ + Malonyl-[acyl-carrier protein] -> 14-methyl-3-oxo-hexa-decanoyl-ACP + acyl carrier protein + CO2  (cytosol)
   Genes: BAE59_RS00660 and BAE59_RS00680

30. 14-methyl-3-oxo-hexa-decanoyl-ACPNADP+ oxidoreductase (3OAR14M16), EC 1.1.1.100
   14-methyl-3-oxo-hexa-decanoyl-ACP + H+ + NADPH <-> 14-methyl-3-hydroxy-hexa-decanoyl-ACP + NADP+  (cytosol)
   Genes: BAE59_RS00670

31. 14-methyl-3-hydroxy-hexa-decanoyl-ACP hydro-lyase (3HAD14M16), EC 4.2.1.59
   14-methyl-3-hydroxy-hexa-decanoyl-ACP -> 14-methyl-trans-hexa-dec-2-enoyl-ACP + H2O  (cytosol)

32. 14-methyl-trans-hexa-dec-2-enoyl-ACPNAD+ oxidoreductase (A-specific) (EAR14M16x), EC 1.3.1.9
   14-methyl-trans-hexa-dec-2-enoyl-ACP + H+ + NADH -> 14-methyl-hexa-decanoyl-ACP + NAD+  (cytosol)
   Genes: BAE59_RS09035

33. 11-methyl-dodecanoyl-ACPmalonyl-[acyl-carrier-protein] C-acyltransferase (decarboxylating) (3OAS11M12), EC 2.3.1.41
   11-methyl-dodecanoyl-ACP + H+ + Malonyl-[acyl-carrier protein] -> 13-methyl-3-oxo-tetra-decanoyl-ACP + acyl carrier protein + CO2  (cytosol)
   Genes: BAE59_RS00680 and BAE59_RS00660

34. 13-methyl-3-oxo-tetra-decanoyl-ACPNADP+ oxidoreductase (3OAR13M14), EC 1.1.1.100
   13-methyl-3-oxo-tetra-decanoyl-ACP + H+ + NADPH <-> 13-methyl-3-hydroxy-tetra-decanoyl-ACP + NADP+  (cytosol)
   Genes: BAE59_RS00670

35. 13-methyl-3-hydroxy-tetra-decanoyl-ACP hydro-lyase (3HAD13M14), EC 4.2.1.59
   13-methyl-3-hydroxy-tetra-decanoyl-ACP -> 13-methyl-trans-tetra-dec-2-enoyl-ACP + H2O  (cytosol)

36. 13-methyl-trans-tetra-dec-2-enoyl-ACPNAD+ oxidoreductase (A-specific) (EAR13M14x), EC 1.3.1.9
   13-methyl-trans-tetra-dec-2-enoyl-ACP + H+ + NADH -> 13-methyl-tetra-decanoyl-ACP + NAD+  (cytosol)
   Genes: BAE59_RS09035

37. 13-methyl-tetra-decanoyl-ACPmalonyl-[acyl-carrier-protein] C-acyltransferase (decarboxylating) (3OAS13M14), EC 2.3.1.41
   13-methyl-tetra-decanoyl-ACP + H+ + Malonyl-[acyl-carrier protein] -> 15-methyl-3-oxo-hexa-decanoyl-ACP + acyl carrier protein + CO2  (cytosol)
   Genes: BAE59_RS00680 and BAE59_RS00660

38. 15-methyl-3-oxo-hexa-decanoyl-ACPNADP+ oxidoreductase (3OAR15M16), EC 1.1.1.100
   15-methyl-3-oxo-hexa-decanoyl-ACP + H+ + NADPH <-> 15-methyl-3-hydroxy-hexa-decanoyl-ACP + NADP+  (cytosol)
   Genes: BAE59_RS00670

39. 15-methyl-3-hydroxy-hexa-decanoyl-ACP hydro-lyase (3HAD15M16), EC 4.2.1.59
   15-methyl-3-hydroxy-hexa-decanoyl-ACP -> 15-methyl-trans-hexa-dec-2-enoyl-ACP + H2O  (cytosol)

40. 15-methyl-trans-hexa-dec-2-enoyl-ACPNAD+ oxidoreductase (A-specific) (EAR15M16x), EC 1.3.1.9
   15-methyl-trans-hexa-dec-2-enoyl-ACP + H+ + NADH -> 15-methyl-hexa-decanoyl-ACP + NAD+  (cytosol)
   Genes: BAE59_RS09035

41. 12-methyl-tridecanoyl-ACPmalonyl-[acyl-carrier-protein] C-acyltransferase (decarboxylating) (3OAS12M13), EC 2.3.1.41
   12-methyl-tridecanoyl-ACP + H+ + Malonyl-[acyl-carrier protein] -> 14-methyl-3-oxo-pentadecanoyl-ACP + acyl carrier protein + CO2  (cytosol)
   Genes: BAE59_RS00680 and BAE59_RS00660

42. 14-methyl-3-oxo-pentadecanoyl-ACPNADP+ oxidoreductase (3OAR14M15), EC 1.1.1.100
   14-methyl-3-oxo-pentadecanoyl-ACP + H+ + NADPH <-> 14-methyl-3-hydroxy-pentadecanoyl-ACP + NADP+  (cytosol)
   Genes: BAE59_RS00670

43. 2-methylpropionyl-ACPmalonyl-[acyl-carrier-protein] C-acyltransferase (decarboxylating) (3OAS2M3), EC 2.3.1.41
   2-methylpropionyl-ACP,isobutyryl-ACP + H+ + Malonyl-[acyl-carrier protein] -> 4-methyl-3-oxo-pentanoyl-ACP + acyl carrier protein + CO2  (cytosol)
   Genes: BAE59_RS00680 and BAE59_RS00660

44. 4-methyl-3-oxo-pentanoyl-ACPNADP+ oxidoreductase (3OAR4M5), EC 1.1.1.100
   4-methyl-3-oxo-pentanoyl-ACP + H+ + NADPH <-> 4-methyl-3-hydroxy-pentanoyl-ACP + NADP+  (cytosol)
   Genes: BAE59_RS00670

45. 3-methylbutanoyl-ACPmalonyl-[acyl-carrier-protein] C-acyltransferase (decarboxylating) (3OAS3M4), EC 2.3.1.41
   3-methylbutanoyl-ACP,isovaleryl-ACP + H+ + Malonyl-[acyl-carrier protein] -> 5-methyl-3-oxo-hexanoyl-ACP + acyl carrier protein + CO2  (cytosol)
   Genes: BAE59_RS00660 and BAE59_RS00680

46. 5-methyl-3-oxo-hexanoyl-ACPNADP+ oxidoreductase (3OAR5M6), EC 1.1.1.100
   5-methyl-3-oxo-hexanoyl-ACP + H+ + NADPH <-> 5-methyl-3-hydroxy-hexanoyl-ACP + NADP+  (cytosol)
   Genes: BAE59_RS00670

47. 5-methyl-3-hydroxy-hexanoyl-ACP hydro-lyase (3HAD5M6), EC 4.2.1.59
   5-methyl-3-hydroxy-hexanoyl-ACP -> 5-methyl-trans-hex-2-enoyl-ACP + H2O  (cytosol)

48. 5-methyl-trans-hex-2-enoyl-ACPNAD+ oxidoreductase (A-specific) (EAR5M6x), EC 1.3.1.9
   5-methyl-trans-hex-2-enoyl-ACP + H+ + NADH -> 5-methyl-hexanoyl-ACP + NAD+  (cytosol)
   Genes: BAE59_RS09035

49. 5-methyl-hexanoyl-ACPmalonyl-[acyl-carrier-protein] C-acyltransferase (decarboxylating) (3OAS5M6), EC 2.3.1.41
   5-methyl-hexanoyl-ACP + H+ + Malonyl-[acyl-carrier protein] -> 7-methyl-3-oxo-octanoyl-ACP + acyl carrier protein + CO2  (cytosol)
   Genes: BAE59_RS00680 and BAE59_RS00660

50. 7-methyl-3-oxo-octanoyl-ACPNADP+ oxidoreductase (3OAR7M8), EC 1.1.1.100
   7-methyl-3-oxo-octanoyl-ACP + H+ + NADPH <-> 7-methyl-3-hydroxy-octanoyl-ACP + NADP+  (cytosol)
   Genes: BAE59_RS00670

51. 7-methyl-3-hydroxy-octanoyl-ACP hydro-lyase (3HAD7M8), EC 4.2.1.59
   7-methyl-3-hydroxy-octanoyl-ACP -> 7-methyl-trans-oct-2-enoyl-ACP + H2O  (cytosol)

52. 7-methyl-trans-oct-2-enoyl-ACPNAD+ oxidoreductase (A-specific) (EAR7M8x), EC 1.3.1.9
   7-methyl-trans-oct-2-enoyl-ACP + H+ + NADH -> 7-methyl-octanoyl-ACP + NAD+  (cytosol)
   Genes: BAE59_RS09035

53. 7-methyl-octanoyl-ACPmalonyl-[acyl-carrier-protein] C-acyltransferase (decarboxylating) (3OAS7M8), EC 2.3.1.41
   7-methyl-octanoyl-ACP + H+ + Malonyl-[acyl-carrier protein] -> 9-methyl-3-oxo-decanoyl-ACP + acyl carrier protein + CO2  (cytosol)
   Genes: BAE59_RS00660 and BAE59_RS00680

54. 9-methyl-3-oxo-decanoyl-ACPNADP+ oxidoreductase (3OAR9M10), EC 1.1.1.100
   9-methyl-3-oxo-decanoyl-ACP + H+ + NADPH <-> 9-methyl-3-hydroxy-decanoyl-ACP + NADP+  (cytosol)
   Genes: BAE59_RS00670

55. 9-methyl-3-hydroxy-decanoyl-ACP hydro-lyase (3HAD9M10), EC 4.2.1.59
   9-methyl-3-hydroxy-decanoyl-ACP -> 9-methyl-trans-dec-2-enoyl-ACP + H2O  (cytosol)

56. 9-methyl-trans-dec-2-enoyl-ACPNAD+ oxidoreductase (A-specific) (EAR9M10x), EC 1.3.1.9
   9-methyl-trans-dec-2-enoyl-ACP + H+ + NADH -> 9-methyl-decanoyl-ACP + NAD+  (cytosol)
   Genes: BAE59_RS09035

57. 9-methyl-decanoyl-ACPmalonyl-[acyl-carrier-protein] C-acyltransferase (decarboxylating) (3OAS9M10), EC 2.3.1.41
   9-methyl-decanoyl-ACP + H+ + Malonyl-[acyl-carrier protein] -> 11-methyl-3-oxo-dodecanoyl-ACP + acyl carrier protein + CO2  (cytosol)
   Genes: BAE59_RS00660 and BAE59_RS00680

58. 11-methyl-3-oxo-dodecanoyl-ACPNADP+ oxidoreductase (3OAR11M12), EC 1.1.1.100
   11-methyl-3-oxo-dodecanoyl-ACP + H+ + NADPH <-> 11-methyl-3-hydroxy-dodecanoyl-ACP + NADP+  (cytosol)
   Genes: BAE59_RS00670

59. 11-methyl-3-hydroxy-dodecanoyl-ACP hydro-lyase (3HAD11M12), EC 4.2.1.59
   11-methyl-3-hydroxy-dodecanoyl-ACP -> 11-methyl-trans-dodec-2-enoyl-ACP + H2O  (cytosol)

60. 11-methyl-trans-dodec-2-enoyl-ACPNAD+ oxidoreductase (A-specific) (EAR11M12x), EC 1.3.1.9
   11-methyl-trans-dodec-2-enoyl-ACP + H+ + NADH -> 11-methyl-dodecanoyl-ACP + NAD+  (cytosol)
   Genes: BAE59_RS09035

61. 4-methyl-3-oxo-hexanoyl-ACPmalonyl-[acyl-carrier-protein] C-acyltransferase (decarboxylating) (3OAS4M3O6), EC 2.3.1.41
   2-methylbutanoyl-ACP,2-methylbutyryl-ACP + H+ + Malonyl-[acyl-carrier protein] -> 4-methyl-3-oxo-hexanoyl-ACP + acyl carrier protein + CO2  (cytosol)
   Genes: BAE59_RS00660 and BAE59_RS00680

62. 4-methyl-3-oxo-hexanoyl-ACPNADP+ oxidoreductase (3OAR4M6), EC 1.1.1.100
   4-methyl-3-oxo-hexanoyl-ACP + H+ + NADPH <-> 4-methyl-3-hydroxy-hexanoyl-ACP + NADP+  (cytosol)
   Genes: BAE59_RS00670

63. 4-methyl-3-hydroxy-hexanoyl-ACP hydro-lyase (3HAD4M6), EC 4.2.1.59
   4-methyl-3-hydroxy-hexanoyl-ACP -> 4-methyl-trans-hex-2-enoyl-ACP + H2O  (cytosol)

64. 4-methyl-trans-hex-2-enoyl-ACPNAD+ oxidoreductase (A-specific) (EAR4M6x), EC 1.3.1.9
   4-methyl-trans-hex-2-enoyl-ACP + H+ + NADH -> 4-methyl-hexanoyl-ACP + NAD+  (cytosol)
   Genes: BAE59_RS09035

65. 4-methyl-hexanoyl-ACPmalonyl-[acyl-carrier-protein] C-acyltransferase (decarboxylating) (3OAS4M6), EC 2.3.1.41
   4-methyl-hexanoyl-ACP + H+ + Malonyl-[acyl-carrier protein] -> 6-methyl-3-oxo-octanoyl-ACP + acyl carrier protein + CO2  (cytosol)
   Genes: BAE59_RS00660 and BAE59_RS00680

66. 6-methyl-3-oxo-octanoyl-ACPNADP+ oxidoreductase (3OAR6M8), EC 1.1.1.100
   6-methyl-3-oxo-octanoyl-ACP + H+ + NADPH <-> 6-methyl-3-hydroxy-octanoyl-ACP + NADP+  (cytosol)
   Genes: BAE59_RS00670

67. 6-methyl-3-hydroxy-octanoyl-ACP hydro-lyase (3HAD6M8), EC 4.2.1.59
   6-methyl-3-hydroxy-octanoyl-ACP -> 6-methyl-trans-oct-2-enoyl-ACP + H2O  (cytosol)

68. 6-methyl-trans-oct-2-enoyl-ACPNAD+ oxidoreductase (A-specific) (EAR6M8x), EC 1.3.1.9
   6-methyl-trans-oct-2-enoyl-ACP + H+ + NADH -> 6-methyl-octanoyl-ACP + NAD+  (cytosol)
   Genes: BAE59_RS09035

69. 6-methyl-octanoyl-ACPmalonyl-[acyl-carrier-protein] C-acyltransferase (decarboxylating) (3OAS6M8), EC 2.3.1.41
   6-methyl-octanoyl-ACP + H+ + Malonyl-[acyl-carrier protein] -> 8-methyl-3-oxo-decanoyl-ACP + acyl carrier protein + CO2  (cytosol)
   Genes: BAE59_RS00680 and BAE59_RS00660

70. 8-methyl-3-oxo-decanoyl-ACPNADP+ oxidoreductase (3OAR8M10), EC 1.1.1.100
   8-methyl-3-oxo-decanoyl-ACP + H+ + NADPH <-> 8-methyl-3-hydroxy-decanoyl-ACP + NADP+  (cytosol)
   Genes: BAE59_RS00670

71. 8-methyl-3-hydroxy-decanoyl-ACP hydro-lyase (3HAD8M10), EC 4.2.1.59
   8-methyl-3-hydroxy-decanoyl-ACP -> 8-methyl-trans-dec-2-enoyl-ACP + H2O  (cytosol)

72. 8-methyl-trans-dec-2-enoyl-ACPNAD+ oxidoreductase (A-specific) (EAR8M10x), EC 1.3.1.9
   8-methyl-trans-dec-2-enoyl-ACP + H+ + NADH -> 8-methyl-decanoyl-ACP + NAD+  (cytosol)
   Genes: BAE59_RS09035

73. 8-methyl-decanoyl-ACPmalonyl-[acyl-carrier-protein] C-acyltransferase (decarboxylating) (3OAS8M10), EC 2.3.1.41
   8-methyl-decanoyl-ACP + H+ + Malonyl-[acyl-carrier protein] -> 10-methyl-3-oxo-dodecanoyl-ACP + acyl carrier protein + CO2  (cytosol)
   Genes: BAE59_RS00680 and BAE59_RS00660

74. 10-methyl-3-oxo-dodecanoyl-ACPNADP+ oxidoreductase (3OAR10M12), EC 1.1.1.100
   10-methyl-3-oxo-dodecanoyl-ACP + H+ + NADPH <-> 10-methyl-3-hydroxy-dodecanoyl-ACP + NADP+  (cytosol)
   Genes: BAE59_RS00670

75. 10-methyl-3-hydroxy-dodecanoyl-ACP hydro-lyase (3HAD10M12), EC 4.2.1.59
   10-methyl-3-hydroxy-dodecanoyl-ACP -> 10-methyl-trans-dodec-2-enoyl-ACP + H2O  (cytosol)

76. 10-methyl-trans-dodec-2-enoyl-ACPNAD+ oxidoreductase (A-specific) (EAR10M12x), EC 1.3.1.9
   10-methyl-trans-dodec-2-enoyl-ACP + H+ + NADH -> 10-methyl-dodecanoyl-ACP + NAD+  (cytosol)
   Genes: BAE59_RS09035

77. 4-methyl-pentanoyl-ACPmalonyl-[acyl-carrier-protein] C-acyltransferase (decarboxylating) (3OAS4M5), EC 2.3.1.41
   4-methyl-pentanoyl-ACP + H+ + Malonyl-[acyl-carrier protein] -> 6-methyl-3-oxo-heptanoyl-ACP + acyl carrier protein + CO2  (cytosol)
   Genes: BAE59_RS00660 and BAE59_RS00680

78. 6-methyl-3-oxo-heptanoyl-ACPNADP+ oxidoreductase (3OAR6M7), EC 1.1.1.100
   6-methyl-3-oxo-heptanoyl-ACP + H+ + NADPH <-> 6-methyl-3-hydroxy-heptanoyl-ACP + NADP+  (cytosol)
   Genes: BAE59_RS00670

79. 3-oxoacyl-[acyl-carrier-protein] synthase (n-C6:0) (3OAS60), EC 2.3.1.41
   Butyryl-ACP (n-C4:0ACP) + H+ + Malonyl-[acyl-carrier protein] -> 3-Oxohexanoyl-[acyl-carrier protein] + acyl carrier protein + CO2  (cytosol)
   Genes: (BAE59_RS00660 and BAE59_RS00680) or BAE59_RS25645

80. 3-oxoacyl-[acyl-carrier-protein] reductase (n-C6:0) (3OAR60), EC 1.1.1.100
   3-Oxohexanoyl-[acyl-carrier protein] + H+ + NADPH <-> (R)-3-Hydroxyhexanoyl-[acyl-carrier protein] + NADP+  (cytosol)
   Genes: BAE59_RS00670

81. 3-hydroxyacyl-[acyl-carrier-protein] dehydratase (n-C6:0) (3HAD60), EC 4.2.1.59
   (R)-3-Hydroxyhexanoyl-[acyl-carrier protein] -> H2O + trans-Hex-2-enoyl-[acyl-carrier protein]  (cytosol)

82. enoyl-[acyl-carrier-protein] reductase (NADH) (n-C6:0) (EAR60x), EC 1.3.1.9
   H+ + NADH + trans-Hex-2-enoyl-[acyl-carrier protein] -> Hexanoyl-ACP (n-C6:0ACP) + NAD+  (cytosol)
   Genes: BAE59_RS09035

83. 3-oxoacyl-[acyl-carrier-protein] synthase (n-C8:0) (3OAS80), EC 2.3.1.41
   H+ + Hexanoyl-ACP (n-C6:0ACP) + Malonyl-[acyl-carrier protein] -> 3-Oxooctanoyl-[acyl-carrier protein] + acyl carrier protein + CO2  (cytosol)
   Genes: (BAE59_RS00680 and BAE59_RS00660) or BAE59_RS25645

84. 3-oxoacyl-[acyl-carrier-protein] reductase (n-C8:0) (3OAR80), EC 1.1.1.100
   3-Oxooctanoyl-[acyl-carrier protein] + H+ + NADPH <-> (R)-3-Hydroxyoctanoyl-[acyl-carrier protein] + NADP+  (cytosol)
   Genes: BAE59_RS00670

85. 3-hydroxyacyl-[acyl-carrier-protein] dehydratase (n-C8:0) (3HAD80), EC 4.2.1.59
   (R)-3-Hydroxyoctanoyl-[acyl-carrier protein] -> H2O + trans-Oct-2-enoyl-[acyl-carrier protein]  (cytosol)

86. enoyl-[acyl-carrier-protein] reductase (NADH) (n-C8:0) (EAR80x), EC 1.3.1.9
   H+ + NADH + trans-Oct-2-enoyl-[acyl-carrier protein] -> NAD+ + Octanoyl-ACP (n-C8:0ACP)  (cytosol)
   Genes: BAE59_RS09035

87. 6-methyl-heptanoyl-ACPmalonyl-[acyl-carrier-protein] C-acyltransferase (decarboxylating) (3OAS6M7), EC 2.3.1.41
   6-methyl-heptanoyl-ACP + H+ + Malonyl-[acyl-carrier protein] -> 8-methyl-3-oxo-nonanoyl-ACP + acyl carrier protein + CO2  (cytosol)
   Genes: BAE59_RS00680 and BAE59_RS00660

88. 8-methyl-3-oxo-nonanoyl-ACPNADP+ oxidoreductase (3OAR8M9), EC 1.1.1.100
   8-methyl-3-oxo-nonanoyl-ACP + H+ + NADPH <-> 8-methyl-3-hydroxy-nonanoyl-ACP + NADP+  (cytosol)
   Genes: BAE59_RS00670

89. 8-methyl-nonanoyl-ACPmalonyl-[acyl-carrier-protein] C-acyltransferase (decarboxylating) (3OAS8M9), EC 2.3.1.41
   8-methyl-nonanoyl-ACP + H+ + Malonyl-[acyl-carrier protein] -> 10-methyl-3-oxo-undecanoyl-ACP + acyl carrier protein + CO2  (cytosol)
   Genes: BAE59_RS00680 and BAE59_RS00660

90. 10-methyl-3-oxo-undecanoyl-ACPNADP+ oxidoreductase (3OAR10M11), EC 1.1.1.100
   10-methyl-3-oxo-undecanoyl-ACP + H+ + NADPH <-> 10-methyl-3-hydroxy-undecanoyl-ACP + NADP+  (cytosol)
   Genes: BAE59_RS00670

91. beta-ketoacyl-ACP synthase (KAS14), EC 2.3.1.41
   Acetyl-ACP + H+ + Malonyl-[acyl-carrier protein] -> acyl carrier protein + Acetoacetyl-ACP + CO2  (cytosol)
   Genes: (BAE59_RS00680 and BAE59_RS00660) or BAE59_RS25645

92. 3-oxoacyl-[acyl-carrier-protein] reductase (n-C4:0) (3OAR40), EC 1.1.1.100
   Acetoacetyl-ACP + H+ + NADPH <-> (3R)-3-Hydroxyacyl-[acyl-carrier protein] + NADP+  (cytosol)
   Genes: BAE59_RS00670

93. 3-hydroxyacyl-[acyl-carrier-protein] dehydratase (n-C4:0) (3HAD40), EC 4.2.1.59
   (3R)-3-Hydroxyacyl-[acyl-carrier protein] -> But-2-enoyl-[acyl-carrier protein] + H2O  (cytosol)

94. enoyl-[acyl-carrier-protein] reductase (NADH) (n-C4:0) (EAR40x), EC 1.3.1.9
   But-2-enoyl-[acyl-carrier protein] + H+ + NADH -> Butyryl-ACP (n-C4:0ACP) + NAD+  (cytosol)
   Genes: BAE59_RS09035

95. 12-methyl-trans-tridec-2-enoyl-ACPNAD+ oxidoreductase (A-specific) (EAR12M13x), EC 1.3.1.9
   12-methyl-trans-tridec-2-enoyl-ACP + H+ + NADH -> 12-methyl-tridecanoyl-ACP + NAD+  (cytosol)
   Genes: BAE59_RS09035

96. 14-methyl-trans-pentadec-2-enoyl-ACPNAD+ oxidoreductase (A-specific) (EAR14M15x), EC 1.3.1.9
   14-methyl-trans-pentadec-2-enoyl-ACP + H+ + NADH -> 14-methyl-pentadecanoyl-ACP + NAD+  (cytosol)
   Genes: BAE59_RS09035

97. 4-methyl-trans-pent-2-enoyl-ACPNAD+ oxidoreductase (A-specific) (EAR4M5x), EC 1.3.1.9
   4-methyl-trans-pent-2-enoyl-ACP + H+ + NADH -> 4-methyl-pentanoyl-ACP + NAD+  (cytosol)
   Genes: BAE59_RS09035

98. 6-methyl-trans-hept-2-enoyl-ACPNAD+ oxidoreductase (A-specific) (EAR6M7x), EC 1.3.1.9
   6-methyl-trans-hept-2-enoyl-ACP + H+ + NADH -> 6-methyl-heptanoyl-ACP + NAD+  (cytosol)
   Genes: BAE59_RS09035

99. 8-methyl-trans-non-2-enoyl-ACPNAD+ oxidoreductase (A-specific) (EAR8M9x), EC 1.3.1.9
   8-methyl-trans-non-2-enoyl-ACP + H+ + NADH -> 8-methyl-nonanoyl-ACP + NAD+  (cytosol)
   Genes: BAE59_RS09035

100. 3-hydroxyacyl-CoA dehydratase (3-hydroxyisobutyryl-CoA) (ECOAH12), EC 4.2.1.17
   2-Methylprop-2-enoyl-CoA + H2O -> (S)-3-Hydroxyisobutyryl-CoA  (cytosol)
   Genes: BAE59_RS25735 or BAE59_RS08240

101. 2-Methylprop-2-enoyl-CoA (2-Methylbut-2-enoyl-CoA) (ECOAH9), EC 4.2.1.17
   2-methylcrotonoyl-CoA(4-) + H2O <-> (2S,3S)-3-hydroxy-2-methylbutanoyl-CoA(4-)  (cytosol)
   Genes: BAE59_RS25735 or BAE59_RS08240

102. 3-hydroxyacyl-CoA dehydrogenase (2-Methylacetoacetyl-CoA) (HACD9), EC 1.1.1.35
   (2S,3S)-3-hydroxy-2-methylbutanoyl-CoA(4-) + NAD+ <-> 2-methylacetoacetyl-CoA(4-) + H+ + NADH  (cytosol)
   Genes: ((BAE59_RS08240 or BAE59_RS25735) and unknown gene) or (BAE59_RS08240 or BAE59_RS25735)

103. Fatty-Acid- Coenzyme A Ligase (Tetradecanoate) (FACOAL140i), EC 6.2.1.3
   ATP + CoA + tetradecanoate (n-C14:0) -> AMP + Diphosphate + Tetradecanoyl-CoA (n-C14:0CoA)  (cytosol)
   Genes: BAE59_RS22460 or WP_001295492.1

104. C160 Fatty Acid Activation (FACOAL160i), EC 6.2.1.3
   ATP + CoA + Hexadecanoate (n-C16:0) -> AMP + Palmitoyl-CoA (n-C16:0CoA) + Diphosphate  (cytosol)
   Genes: BAE59_RS22460 or WP_001295492.1

105. Fatty-Acid- Coenzyme A Ligase (Hexadecenoate) (FACOAL161)
   ATP + CoA + Hexadecenoate (n-C16:1) <-> AMP + Hexadecenoyl-CoA (n-C16:1CoA) + Diphosphate  (cytosol)
   Genes: WP_001295492.1 or BAE59_RS22460

106. C180 Fatty Acid Activation (FACOAL180i), EC 6.2.1.3
   ATP + CoA + octadecanoate (n-C18:0) -> AMP + Diphosphate + Stearoyl-CoA (n-C18:0CoA)  (cytosol)
   Genes: BAE59_RS22460 or WP_001295492.1

107. C181 Fatty Acid Activation (FACOAL181i), EC 6.2.1.3
   ATP + CoA + octadecenoate (n-C18:1) -> AMP + Octadecenoyl-CoA (n-C18:1CoA) + Diphosphate  (cytosol)
   Genes: BAE59_RS22460 or WP_001295492.1

108. fatty-acid--CoA ligase (ANTEISO15) (FACOALAI15), EC 6.2.1.3
   ATP + CoA + Fatty acid (Anteiso-C15:0) <-> fa4coa,Anteiso-C15:0 CoA Anteisopentadecanoyl-CoA + AMP + Diphosphate  (cytosol)
   Genes: BAE59_RS22460 or WP_001295492.1

109. fatty-acid--CoA ligase (ANTEISO17) (FACOALAI17), EC 6.2.1.3
   ATP + CoA + Fatty acid (Anteiso-C17:0) <-> fa12coa,Anteiso-C17:0 CoA Anteisoheptadecanoyl-CoA + AMP + Diphosphate  (cytosol)
   Genes: WP_001295492.1 or BAE59_RS22460

110. fatty-acid--CoA ligase (ISO14) (FACOALI14), EC 6.2.1.3
   ATP + CoA + Fatty acid (Iso-C14:0) <-> AMP + fa1coa,Iso-C14:0 CoA Isotetradecanoyl-CoA + Diphosphate  (cytosol)
   Genes: WP_001295492.1 or BAE59_RS22460

111. fatty-acid--CoA ligase (ISO15) (FACOALI15), EC 6.2.1.3
   ATP + CoA + Fatty acid (Iso-C15:0) <-> AMP + fa3coa,Iso-C15:0 CoA Isopentadecanoyl-CoA + Diphosphate  (cytosol)
   Genes: WP_001295492.1 or BAE59_RS22460

112. fatty-acid--CoA ligase (ISO16) (FACOALI16), EC 6.2.1.3
   ATP + CoA + Fatty acid (iso-C16:0) <-> AMP + fa6coa,Iso-C16:0 CoA Isohexadecanoyl-CoA + Diphosphate  (cytosol)
   Genes: WP_001295492.1 or BAE59_RS22460

113. fatty-acid--CoA ligase (ISO17) (FACOALI17), EC 6.2.1.3
   ATP + CoA + Fatty acid (Iso-C17:0) <-> AMP + fa11coa, Iso-C17:0 CoA Isoheptadecanoyl-CoA + Diphosphate  (cytosol)
   Genes: WP_001295492.1 or BAE59_RS22460

114. 3-hydroxyacyl-CoA dehydrogenase (acetoacetyl-CoA) (HACD1), EC 1.1.1.35
   Acetoacetyl-CoA + H+ + NADH <-> (S)-3-hydroxybutanoyl-CoA(4-) + NAD+  (cytosol)
   Genes: (unknown gene and (BAE59_RS08240 or BAE59_RS25735)) or (BAE59_RS08240 or BAE59_RS25735)

115. 3-hydroxyacyl-CoA dehydratase (3-hydroxybutanoyl-CoA) (ECOAH1), EC 4.2.1.17
   (S)-3-hydroxybutanoyl-CoA(4-) <-> crotonoyl-CoA(4-) + H2O  (cytosol)
   Genes: BAE59_RS25735 or BAE59_RS08240

116. 3-hydroxyacyl-CoA dehydrogenase (3-oxohexanoyl-CoA) (HACD2), EC 1.1.1.35
   3-Oxohexanoyl-CoA + H+ + NADH <-> (S)-3-Hydroxyhexanoyl-CoA + NAD+  (cytosol)
   Genes: ((BAE59_RS25735 or BAE59_RS08240) and unknown gene) or (BAE59_RS08240 or BAE59_RS25735)

117. 3-hydroxyacyl-CoA dehydrogenase (3-oxooctanoyl-CoA) (HACD3), EC 1.1.1.35
   3-Oxooctanoyl-CoA + H+ + NADH <-> (S)-3-Hydroxyoctanoyl-CoA + NAD+  (cytosol)
   Genes: (unknown gene and (BAE59_RS25735 or BAE59_RS08240)) or (BAE59_RS25735 or BAE59_RS08240)

118. 3-hydroxyacyl-CoA dehydratase (3-hydroxyoctanoyl-CoA) (ECOAH3), EC 4.2.1.17
   (S)-3-Hydroxyoctanoyl-CoA <-> H2O + trans-Oct-2-enoyl-CoA  (cytosol)
   Genes: BAE59_RS25735 or BAE59_RS08240

119. 3-hydroxyacyl-CoA dehydrogenase (3-oxodecanoyl-CoA) (HACD4), EC 1.1.1.35
   3-Oxodecanoyl-CoA + H+ + NADH <-> (S)-3-Hydroxydecanoyl-CoA + NAD+  (cytosol)
   Genes: (unknown gene and (BAE59_RS25735 or BAE59_RS08240)) or (BAE59_RS25735 or BAE59_RS08240)

120. 3-hydroxyacyl-CoA dehydratase (3-hydroxydecanoyl-CoA) (ECOAH4), EC 4.2.1.17
   (S)-3-Hydroxydecanoyl-CoA <-> trans-Dec-2-enoyl-CoA + H2O  (cytosol)
   Genes: BAE59_RS25735 or BAE59_RS08240

121. 3-hydroxyacyl-CoA dehydrogenase (3-oxododecanoyl-CoA) (HACD5), EC 1.1.1.35
   3-Oxododecanoyl-CoA + H+ + NADH <-> (S)-3-Hydroxydodecanoyl-CoA + NAD+  (cytosol)
   Genes: (unknown gene and (BAE59_RS08240 or BAE59_RS25735)) or (BAE59_RS08240 or BAE59_RS25735)

122. 3-hydroxyacyl-CoA dehydratase (3-hydroxydodecanoyl-CoA) (ECOAH5), EC 4.2.1.17
   (S)-3-Hydroxydodecanoyl-CoA <-> trans-Dodec-2-enoyl-CoA + H2O  (cytosol)
   Genes: BAE59_RS08240 or BAE59_RS25735

123. 3-hydroxyacyl-CoA dehydrogenase (3-oxotetradecanoyl-CoA) (HACD6), EC 1.1.1.35
   3-Oxotetradecanoyl-CoA + H+ + NADH <-> (S)-3-Hydroxytetradecanoyl-CoA + NAD+  (cytosol)
   Genes: (unknown gene and (BAE59_RS25735 or BAE59_RS08240)) or (BAE59_RS08240 or BAE59_RS25735)

124. 3-hydroxyacyl-CoA dehydratase (3-hydroxytetradecanoyl-CoA) (ECOAH6), EC 4.2.1.17
   (S)-3-Hydroxytetradecanoyl-CoA <-> H2O + trans-Tetradec-2-enoyl-CoA  (cytosol)
   Genes: BAE59_RS08240 or BAE59_RS25735

125. 3-hydroxyacyl-CoA dehydrogenase (3-oxohexadecanoyl-CoA) (HACD7), EC 1.1.1.35
   3-oxopalmitoyl-CoA(4-) + H+ + NADH <-> (S)-3-Hydroxyhexadecanoyl-CoA + NAD+  (cytosol)
   Genes: (unknown gene and (BAE59_RS08240 or BAE59_RS25735)) or (BAE59_RS25735 or BAE59_RS08240)

126. 3-hydroxyacyl-CoA dehydratase (3-hydroxyhexadecanoyl-CoA) (ECOAH7), EC 4.2.1.17
   (S)-3-Hydroxyhexadecanoyl-CoA <-> H2O + trans-Hexadec-2-enoyl-CoA  (cytosol)
   Genes: BAE59_RS08240 or BAE59_RS25735

127. 3-hydroxyadipyl-CoA dehydrogenase (NADH) (HADPCOADH3), EC 1.1.1.35
   (3S)-3-Hydroxyadipyl-CoA + NAD+ -> H+ + NADH + 3-Oxoadipyl-CoA  (cytosol)
   Genes: (unknown gene and (BAE59_RS08240 or BAE59_RS25735)) or (BAE59_RS08240 or BAE59_RS25735)

128. Palmitoyl Coenzyme A Hydrolase (RE0578C)
   docosanoylcoa + H2O <-> CoA + Behenic acid + H+  (cytosol)
   Genes: BAE59_RS14810 or BAE59_RS24820

129. Palmitoyl Coenzyme A Hydrolase (RE0579C), EC 3.1.2.2
   H2O + tetracosanoyl-CoA (n-C24:0CoA) <-> CoA + H+ + lignocerate  (cytosol)
   Genes: BAE59_RS24820 or BAE59_RS14810

130. RE3237 (RE3237C)
   H2O + nervonyl coenzyme A <-> CoA + H+ + nervonate  (cytosol)
   Genes: BAE59_RS14810 or BAE59_RS24820

131. RE3238 (RE3238C)
   11-cis-eicosenoyl-CoA + H2O <-> Eicosenoic acid + CoA + H+  (cytosol)
   Genes: BAE59_RS14810 or BAE59_RS24820

132. RE3239 (RE3239C)
   cis-13-docosenoyl-CoA + H2O <-> CoA + docosenoic acid (C22:1) + H+  (cytosol)
   Genes: BAE59_RS24820 or BAE59_RS14810

Genes: BAE59_RS00670, BAE59_RS00680, BAE59_RS00660, BAE59_RS25645, BAE59_RS09035, BAE59_RS25735, BAE59_RS08240, BAE59_RS22460, WP_001295492.1, BAE59_RS14810, BAE59_RS24820